Cardiolipin Biosynthesis CL(i-12:0/i-15:0/i-20:0/i-15:0) (SMP0052292, PW053200)

Organism: Homo sapiens
Category: Disease

Description
Cardiolipin (CL) is an important component of the inner mitochondrial membrane where it constitutes about 20% of the total lipid composition. It is essential for the optimal function of numerous enzymes that are involved in mitochondrial energy metabolism. (Wikipedia) Cardiolipin biosynthesis occurs mainly in the mitochondria, but there also exists an alternative synthesis route for CDP-diacylglycerol that takes place in the endoplasmic reticulum. This second route may supplement this pathway. All membrane-localized enzymes are coloured dark green in the image. First, dihydroxyacetone phosphate (or glycerone phosphate) from glycolysis is used by the cytosolic enzyme glycerol-3-phosphate dehydrogenase [NAD(+)] to synthesize sn-glycerol 3-phosphate. Second, the mitochondrial outer membrane enzyme glycerol-3-phosphate acyltransferase esterifies an acyl-group to the sn-1 position of sn-glycerol 3-phosphate to form 1-acyl-sn-glycerol 3-phosphate (lysophosphatidic acid or LPA). Third, the enzyme 1-acyl-sn-glycerol-3-phosphate acyltransferase converts LPA into phosphatidic acid (PA or 1,2-diacyl-sn-glycerol 3-phosphate) by esterifying an acyl-group to the sn-2 position of the glycerol backbone. PA is then transferred to the inner mitochondrial membrane to continue cardiolipin synthesis. Fourth, magnesium-dependent phosphatidate cytidylyltransferase catalyzes the conversion of PA into CDP-diacylglycerol. Fifth, CDP-diacylglycerol--glycerol-3-phosphate 3-phosphatidyltransferase synthesizes phosphatidylglycerophosphate (PGP). Sixth, phosphatidylglycerophosphatase and protein-tyrosine phosphatase dephosphorylates PGP to form phosphatidylglycerol (PG). Last, cardiolipin synthase catalyzes the synthesis of cardiolipin by transferring a phosphatidyl group from a second CDP-diacylglycerol to PG. It requires a divalent metal cation cofactor. Newly synthesized cardiolipins undergo remodeling, a process carried out by the enzyme tafazzin. A mutated tafazzin gene disrupts this post-synthetic remodeling and causes Barth syndrome (BTHS), an X-linked human disease (PMID: 16973164). BTHS patients seem to lack acyl specificity and consequently, many potential cardiolipin species can exist (PMID: 16226238).

Steps
1. NADH + Dihydroxyacetone phosphate + Hydrogen Ion => NAD + Glycerol 3-phosphate; catalyst: Glycerol-3-phosphate dehydrogenase [NAD(+)], cytoplasmic (GPD1)
2. Isododecanoyl-CoA + Glycerol 3-phosphate => Coenzyme A + LPA(i-12:0/0:0); catalyst: Glycerol-3-phosphate acyltransferase 1, mitochondrial (GPAM)
3. LPA(i-12:0/0:0) + Isopentadecanoyl-CoA => Coenzyme A + PA(i-12:0/i-15:0); catalyst: 1-acyl-sn-glycerol-3-phosphate acyltransferase epsilon (AGPAT5)
4. Cytidine triphosphate + PA(i-12:0/i-15:0) => Pyrophosphate + CDP-DG(i-12:0/i-15:0); catalyst: Phosphatidate cytidylyltransferase 2 (CDS2); EC 2.7.7.41
5. Glycerol 3-phosphate + CDP-DG(i-12:0/i-15:0) => PGP(i-12:0/i-15:0) + Cytidine monophosphate; catalyst: CDP-diacylglycerol--glycerol-3-phosphate 3-phosphatidyltransferase, mitochondrial (PGS1); EC 2.7.8.5
6. PGP(i-12:0/i-15:0) + Water => PG(i-12:0/i-15:0) + Phosphate; catalyst: Phosphatidylglycerophosphatase and protein-tyrosine phosphatase 1 (PTPMT1)
7. CDP-DG(i-20:0/i-15:0) + PG(i-12:0/i-15:0) => Cytidine monophosphate + CL(i-12:0/i-15:0/i-20:0/i-15:0); catalyst: Cardiolipin synthase (CRLS1)

Linked pathways
Glycolysis via Dihydroxyacetone phosphate

Proteins
Phosphatidate cytidylyltransferase 2 (CDS2, O95674); Cardiolipin synthase (CRLS1, Q9UJA2); CDP-diacylglycerol--glycerol-3-phosphate 3-phosphatidyltransferase, mitochondrial (PGS1, Q32NB8); Glycerol-3-phosphate acyltransferase 1, mitochondrial (GPAM, Q9HCL2); Glycerol-3-phosphate dehydrogenase [NAD(+)], cytoplasmic (GPD1, P21695); Phosphatidylglycerophosphatase and protein-tyrosine phosphatase 1 (PTPMT1, Q8WUK0); 1-acyl-sn-glycerol-3-phosphate acyltransferase epsilon (AGPAT5, Q9NUQ2)

Metabolites
CDP-DG(i-12:0/i-15:0); CDP-DG(i-20:0/i-15:0); CL(i-12:0/i-15:0/i-20:0/i-15:0); Coenzyme A; Cytidine monophosphate; Cytidine triphosphate; Dihydroxyacetone phosphate; Glycerol 3-phosphate; Hydrogen Ion; Isododecanoyl-CoA; Isopentadecanoyl-CoA; LPA(i-12:0/0:0); NAD; NADH; PA(i-12:0/i-15:0); PG(i-12:0/i-15:0); PGP(i-12:0/i-15:0); Phosphate; Pyrophosphate; Water

References
PMID 16678169, PMID 21173190, PMID 22409430, PMID 18238778, PMID 16460752, PMID 24549054, PMID 7772607, PMID 14702039, PMID 17974005